One subsystem of Bacillus_anthracis_str._Ames_SEED_model (yw595/SEED), a genome-scale metabolic model of Bacillus anthracis str. Ames: 7 reactions and 8 genes.

- H2O + Phosphoenolpyruvate + D-Erythrose4-phosphate -> Phosphate + H+ + DAHP in the cytosol. Phosphoenolpyruvate:D-erythrose-4-phosphate (EC 4.1.2.15), encoded by peg.2721.
- DAHP -> Phosphate + H+ + 5-Dehydroquinate in the cytosol. 2-Dehydro-3-deoxy-D-arabino-heptonate 7-phosphate phosphate-lyase (EC 4.2.3.4), encoded by peg.1417.
- 5-Dehydroquinate -> H2O + 3-Dehydroshikimate in the cytosol. 3-Dehydroquinate hydro-lyase (EC 4.2.1.10), encoded by peg.4079.
- NADP + Shikimate <-> NADPH + H+ + 3-Dehydroshikimate in the cytosol. Shikimate:NADP+ 5-oxidoreductase (EC 1.1.1.282), encoded by peg.4211.
- ATP + Shikimate <-> ADP + 3-phosphoshikimate in the cytosol. ATP:shikimate 3-phosphotransferase (EC 2.7.1.71), encoded by peg.4112.
- Phosphoenolpyruvate + 3-phosphoshikimate <-> Phosphate + H+ + 5-O--1-Carboxyvinyl-3-phosphoshikimate in the cytosol. Phosphoenolpyruvate:3-phosphoshikimate (EC 2.5.1.19), encoded by peg.2716.
- 5-O--1-Carboxyvinyl-3-phosphoshikimate -> Phosphate + H+ + Chorismate in the cytosol. 5-O-(1-Carboxyvinyl)-3-phosphoshikimate phosphate-lyase (EC 4.2.3.5), encoded by (peg.1416) or (peg.2719).

Subsystem: Common Pathway For Synthesis of Aromatic Compounds (DAHP synthase to chorismate)